Organism: Bos taurus
Category: Metabolite Pathway / Metabolic
Propagated by homology from SMP0032874

Description
A triglyceride (TG, triacylglycerol, TAG, or triacylglyceride) is an ester derived from glycerol and three fatty acids. Triglycerides are the main constituents of body fat in humans and other animals, as well as vegetable fat. They are also present in the blood to enable the bidirectional transference of adipose fat and blood glucose from the liver, and are a major component of human skin oils (Wikipedia). De novo biosynthesis of triglycerides is also known as the phosphatidic acid pathway, and it is mainly associated with the liver and adipose tissue. All membrane-localized enzymes are coloured dark green in the image. First, dihydroxyacetone phosphate (or glycerone phosphate) from glycolysis is used by the cytosolic enzyme glycerol-3-phosphate dehydrogenase [NAD(+)] to synthesize sn-glycerol 3-phosphate. Second, the mitochondrial outer membrane enzyme glycerol-3-phosphate acyltransferase esterifies an acyl-group to the sn-1 position of sn-glycerol 3-phosphate to form 1-acyl-sn-glycerol 3-phosphate (lysophosphatidic acid or LPA). The next three steps are localized to the endoplasmic reticulum membrane. The enzyme 1-acyl-sn-glycerol-3-phosphate acyltransferase converts LPA into phosphatidic acid (1,2-diacyl-sn-glycerol 3-phosphate) by esterifying an acyl-group to the sn-2 position of the glycerol backbone. Next, magnesium-dependent phosphatidate phosphatase catalyzes the conversion of phosphatidic acid into diacylglycerol. Last, the enzyme diacylglycerol O-acyltransferase synthesizes triacylglycerol from diacylglycerol and a fatty acyl-CoA.

Reactions and transport
1. NADH + Dihydroxyacetone phosphate + Hydrogen Ion => NAD + Glycerol 3-phosphate; enzyme: Glycerol-3-phosphate dehydrogenase [NAD(+)], cytoplasmic (GPD1)
2. Palmitoleyl-CoA + Glycerol 3-phosphate => Coenzyme A + LPA(16:1(9Z)/0:0); enzyme: Dihydroxyacetone phosphate acyltransferase (GNPAT)
3. Transport: LPA(16:1(9Z)/0:0) [Mitochondrial Outer Membrane] => LPA(16:1(9Z)/0:0) [Endoplasmic Reticulum Membrane]
4. LPA(16:1(9Z)/0:0) + Eicosadienoyl-CoA => Coenzyme A + PA(16:1(9Z)/20:2(11Z,14Z)); enzyme: 1-acyl-sn-glycerol-3-phosphate acyltransferase alpha (AGPAT1)
5. Water + PA(16:1(9Z)/20:2(11Z,14Z)) => DG(16:1(9Z)/20:2(11Z,14Z)/0:0) + Phosphate; enzyme: Lipin 1 (LPIN1)
6. DG(16:1(9Z)/20:2(11Z,14Z)/0:0) + Meadoyl-CoA => Coenzyme A + TG(16:1(9Z)/20:2(11Z,14Z)/20:3(5Z,8Z,11Z)); enzyme: Diacylglycerol O-acyltransferase 1 (DGAT1)

Linked pathways
Glycolysis via Dihydroxyacetone phosphate

Proteins
Glycerol-3-phosphate dehydrogenase [NAD(+)], cytoplasmic (GPD1, Q5EA88); Dihydroxyacetone phosphate acyltransferase (GNPAT, A4IF87); Lipin 1 (LPIN1, E1BPE8); Diacylglycerol O-acyltransferase 1 (DGAT1, Q8MK44); 1-acyl-sn-glycerol-3-phosphate acyltransferase alpha (AGPAT1, Q95JH2)

Metabolites
Coenzyme A; DG(16:1(9Z)/20:2(11Z,14Z)/0:0); Dihydroxyacetone phosphate; Eicosadienoyl-CoA; Glycerol 3-phosphate; Hydrogen Ion; LPA(16:1(9Z)/0:0); Meadoyl-CoA; NAD; NADH; PA(16:1(9Z)/20:2(11Z,14Z)); Palmitoleyl-CoA; Phosphate; TG(16:1(9Z)/20:2(11Z,14Z)/20:3(5Z,8Z,11Z)); Water

References
PMID 8944226, PMID 16305752, PMID 11860120, PMID 19393038, PMID 11827942, PMID 12077321

Pathway: De Novo Triacylglycerol Biosynthesis TG(16:1(9Z)/20:2(11Z,14Z)/20:3(5Z,8Z,11Z)) (SMP0074428, PW075444)